One subsystem of lane122s000601_bin.2.o (franciscozorrilla/soil_auxo), a genome-scale metabolic model of an organism or community that the file does not name: 4 reactions and 4 genes.
The model file names no subsystems; reactions are grouped by the subsystem or pathway that their identifiers have in BiGG, VMH, KEGG or MetaCyc, so a group may be only a fragment of its pathway.

1. Nucleotide phosphatase
   Nicotinate D-ribonucleoside + Phosphate <=> Nicotinate + Alpha-D-Ribose 1-phosphate + H+  (cytosol)

2. Pyridoxal kinase
   ATP + Pyridoxal => ADP + Pyridoxal 5'-phosphate + H+  (cytosol)

3. Riboflavin kinase
   ATP + Riboflavin C17H20N4O6 => ADP + FMN C17H19N4O9P + H+  (cytosol)

4. Hydrogen peroxide reductase (thioredoxin), EC 1.11.1.15, 1.11.1.16
   Hydrogen peroxide + Reduced thioredoxin => 2 H2O + Oxidized thioredoxin  (cytosol)
   Genes: k141_193049_flag_1_multi_4_0000_len_3591_3 or k141_329604_flag_1_multi_2_0000_len_1743_2 or k141_370984_flag_1_multi_5_0000_len_2675_2 or (k141_329604_flag_1_multi_2_0000_len_1743_2 and k141_652632_flag_1_multi_4_0000_len_1568_1)

Subsystem: Cofactor and Prosthetic Group Metabolism